Valine, leucine and isoleucine biosynthesis in Gardnerella vaginalis JCP8151B
Subsystem of 1261068.4 (emmamglass/bacterialvaginosis_interactions), a genome-scale metabolic model of Gardnerella vaginalis JCP8151B. It holds 3 reactions and 3 genes.
The model file names no subsystems; reactions are grouped by the subsystem or pathway that their identifiers have in BiGG, VMH, KEGG or MetaCyc, so a group may be only a fragment of its pathway.
Identifiers like gvh:HMPREF9231_0108 are KEGG genes, often of other species, which seem to stand in for this genome's matching genes.

1. Valine--Pyruvate Aminotransferase, EC 2.6.1.66
   L-Valine + Pyruvate <-> 3-Methyl-2-oxobutanoate + L-Alanine  (cytosol)
   Genes: gvh:HMPREF9231_0108 or gvg:HMPREF0421_20798

2. Acetolactate Synthase, EC 2.2.1.6
   Pyruvate + H+ + 2-Oxobutyrate <-> CO2 + 2-Aceto-2-hydroxybutanoate  (cytosol)
   Genes: gvg:HMPREF0421_20896

3. (S)-2-acetolactate pyruvate-lyase (carboxylating), EC 2.2.1.6, 4.1.3.18
   2 Pyruvate + H+ -> CO2 + (2S)-2-hydroxy-2-methyl-3-oxobutanoate  (cytosol)
   Genes: gvg:HMPREF0421_20896